Pathway: Microbial metabolism in diverse environments - Agrobacterium pusense CFBP5875 (part 1 of 2)
KEGG pathway rpus01120
Organism: Agrobacterium pusense CFBP5875 (Prokaryotes > Bacteria > Alphaproteobacteria > Agrobacterium)
The steps and any description are KEGG's general ones. This genome's genes are matched to them by orthology.
Class: Pathway map

[Pentose phosphate pathway (Pentose phosphate cycle) (module M00004, complete in this genome)]
Step 1: beta-D-Glucose 6-phosphate <=> D-Glucono-1,5-lactone 6-phosphate. beta-D-Glucose 6-phosphate + NADP+ <=> D-Glucono-1,5-lactone 6-phosphate + NADPH + H+ (R02736, EC 1.1.1.363, 1.1.1.49). Catalysed by glucose-6-phosphate 1-dehydrogenase: zwf (CFBP5875_01215). Alternatively: beta-D-Glucose 6-phosphate + NAD+ <=> D-Glucono-1,5-lactone 6-phosphate + NADH + H+ (R10907, EC 1.1.1.363). Catalysed by glucose-6-phosphate 1-dehydrogenase: zwf.
Step 2: D-Glucono-1,5-lactone 6-phosphate <=> 6-Phospho-D-gluconate. D-Glucono-1,5-lactone 6-phosphate + H2O <=> 6-Phospho-D-gluconate (R02035, EC 3.1.1.31). Catalysed by 6-phosphogluconolactonase: pgl (CFBP5875_01210).
Step 3: 6-Phospho-D-gluconate <=> D-Ribulose 5-phosphate. 6-Phospho-D-gluconate + NADP+ <=> D-Ribulose 5-phosphate + CO2 + NADPH + H+ (R01528, EC 1.1.1.44). Catalysed by 6-phosphogluconate dehydrogenase: gndA (CFBP5875_06010). Alternatively: 6-Phospho-D-gluconate + NAD+ <=> D-Ribulose 5-phosphate + CO2 + NADH + H+ (R10221, EC 1.1.1.343). Catalysed by 6-phosphogluconate dehydrogenase: gndA.
Step 4: D-Ribulose 5-phosphate <=> D-Xylulose 5-phosphate (R01529, EC 5.1.3.1). Catalysed by ribulose-phosphate 3-epimerase: CFBP5875_07805.
Step 5: From the product of step 3: D-Ribulose 5-phosphate <=> D-Ribose 5-phosphate. D-Ribose 5-phosphate <=> D-Ribulose 5-phosphate (R01056, EC 5.3.1.6). Catalysed by ribose 5-phosphate isomerase A: rpiA (CFBP5875_06690).
Step 6: D-Ribose 5-phosphate + D-Xylulose 5-phosphate <=> Sedoheptulose 7-phosphate + D-Glyceraldehyde 3-phosphate. Sedoheptulose 7-phosphate + D-Glyceraldehyde 3-phosphate <=> D-Ribose 5-phosphate + D-Xylulose 5-phosphate (R01641, EC 2.2.1.1). Catalysed by transketolase: tkt (CFBP5875_17285).
Step 7: Sedoheptulose 7-phosphate + D-Glyceraldehyde 3-phosphate <=> D-Erythrose 4-phosphate + D-Fructose 6-phosphate (R08575, EC 2.2.1.2). Catalysed by transaldolase: tal (CFBP5875_15350).
Step 8: D-Erythrose 4-phosphate + D-Xylulose 5-phosphate <=> D-Fructose 6-phosphate + D-Glyceraldehyde 3-phosphate. D-Fructose 6-phosphate + D-Glyceraldehyde 3-phosphate <=> D-Erythrose 4-phosphate + D-Xylulose 5-phosphate (R01067, EC 2.2.1.1). Catalysed by transketolase: tkt.
Step 9: D-Fructose 6-phosphate <=> alpha-D-Glucose 6-phosphate. alpha-D-Glucose 6-phosphate <=> D-Fructose 6-phosphate (R13199, EC 5.3.1.9). Catalysed by glucose-6-phosphate isomerase: CFBP5875_00435.
Step 10: alpha-D-Glucose 6-phosphate <=> beta-D-Glucose 6-phosphate (R02739, EC 5.3.1.9). Catalysed by glucose-6-phosphate isomerase: CFBP5875_00435.

[Entner-Doudoroff pathway, glucose-6P => glyceraldehyde-3P + pyruvate (module M00008, complete in this genome)]
Step 1: beta-D-Glucose 6-phosphate <=> D-Glucono-1,5-lactone 6-phosphate. Reaction R02736 (zwf), as in step 1 of module M00004.
Step 2: D-Glucono-1,5-lactone 6-phosphate <=> 6-Phospho-D-gluconate. Reaction R02035 (pgl), as in step 2 of module M00004.
Step 3: 6-Phospho-D-gluconate <=> 2-Dehydro-3-deoxy-6-phospho-D-gluconate. 6-Phospho-D-gluconate <=> 2-Dehydro-3-deoxy-6-phospho-D-gluconate + H2O (R02036, EC 4.2.1.12). Catalysed by phosphogluconate dehydratase: edd (CFBP5875_01205).
Step 4: 2-Dehydro-3-deoxy-6-phospho-D-gluconate <=> D-Glyceraldehyde 3-phosphate + Pyruvate (R05605, EC 4.1.2.14). Catalysed by 2-dehydro-3-deoxyphosphogluconate aldolase / (4S)-4-hydroxy-2-oxoglutarate aldolase: CFBP5875_15180.

[Ectoine degradation, ectoine => aspartate (module M00919, complete in this genome)]
Step 1: Ectoine <=> N(alpha)-Acetyl-L-2,4-diaminobutyrate. Ectoine + H2O <=> N(alpha)-Acetyl-L-2,4-diaminobutyrate (R09800, EC 3.5.4.44). Catalysed by ectoine hydrolase: doeA (CFBP5875_19350).
Step 2: N(alpha)-Acetyl-L-2,4-diaminobutyrate <=> L-2,4-Diaminobutanoate. N(alpha)-Acetyl-L-2,4-diaminobutyrate + H2O <=> L-2,4-Diaminobutanoate + Acetate (R09801, EC 3.5.1.125). Catalysed by N2-acetyl-L-2,4-diaminobutanoate deacetylase: doeB (CFBP5875_19345).
Step 3: L-2,4-Diaminobutanoate <=> L-Aspartate 4-semialdehyde. L-Glutamate + L-Aspartate 4-semialdehyde <=> 2-Oxoglutarate + L-2,4-Diaminobutanoate (R06977, EC 2.6.1.76). Catalysed by L-2,4-diaminobutyrate transaminase: CFBP5875_19370.
Step 4: L-Aspartate 4-semialdehyde <=> L-Aspartate. L-Aspartate 4-semialdehyde + NAD+ + H2O <=> L-Aspartate + NADH + H+ (R09805, EC 1.2.1.-). Catalysed by aspartate-semialdehyde dehydrogenase: CFBP5875_19375.

[Assimilatory nitrate reduction, nitrate => ammonia (module M00531, complete in this genome)]
Step 1: Nitrate <=> Nitrite. Nitrite + Acceptor + H2O <=> Nitrate + Reduced acceptor (R00798, EC 1.7.99.-). Catalysed by assimilatory nitrate reductase catalytic subunit: CFBP5875_18820.
Step 2: Nitrite <=> Ammonia. Ammonia + 3 NAD+ + 2 H2O <=> Nitrite + 3 NADH + 3 H+ (R00787, EC 1.7.1.4). Catalysed by nitrite reductase [NAD(P)H] small subunit: nirD (CFBP5875_18810); nitrite reductase [NAD(P)H] large subunit: CFBP5875_18805. Alternatively: Ammonia + 3 NADP+ + 2 H2O <=> Nitrite + 3 NADPH + 3 H+ (R00789, EC 1.7.1.4). Catalysed by nitrite reductase [NAD(P)H] small subunit: nirD; nitrite reductase [NAD(P)H] large subunit: CFBP5875_18805.

[CAM (Crassulacean acid metabolism), light (module M00169, complete in this genome)]
Step 1: (S)-Malate <=> Pyruvate + CO2. (S)-Malate + NADP+ <=> Pyruvate + CO2 + NADPH + H+ (R00216, EC 1.1.1.40). Catalysed by malate dehydrogenase (oxaloacetate-decarboxylating)(NADP+): CFBP5875_06850, CFBP5875_21215.
Step 2: Pyruvate <=> Phosphoenolpyruvate. ATP + Pyruvate + Orthophosphate <=> AMP + Phosphoenolpyruvate + Diphosphate (R00206, EC 2.7.9.1). Catalysed by pyruvate, orthophosphate dikinase: CFBP5875_02540.

[Reductive pentose phosphate cycle (Calvin cycle) (module M00165, partly present)]
Step 1: CO2 + D-Ribulose 1,5-bisphosphate <=> 3-Phospho-D-glycerate. Reaction R00024. No gene is listed for this step.
Step 2: 3-Phospho-D-glycerate <=> 3-Phospho-D-glyceroyl phosphate. ATP + 3-Phospho-D-glycerate <=> ADP + 3-Phospho-D-glyceroyl phosphate (R01512, EC 2.7.2.3). Catalysed by phosphoglycerate kinase: CFBP5875_17300.
Step 3: 3-Phospho-D-glyceroyl phosphate <=> D-Glyceraldehyde 3-phosphate. D-Glyceraldehyde 3-phosphate + Orthophosphate + NAD+ <=> 3-Phospho-D-glyceroyl phosphate + NADH + H+ (R01061, EC 1.2.1.12). Catalysed by glyceraldehyde 3-phosphate dehydrogenase (phosphorylating): gap (CFBP5875_17290).
Step 4: D-Glyceraldehyde 3-phosphate <=> Glycerone phosphate (R01015, EC 5.3.1.1). Catalysed by triosephosphate isomerase (TIM): CFBP5875_06725.
Step 5: D-Glyceraldehyde 3-phosphate + Glycerone phosphate <=> D-Fructose 1,6-bisphosphate. D-Fructose 1,6-bisphosphate <=> Glycerone phosphate + D-Glyceraldehyde 3-phosphate (R01068, EC 4.1.2.13). Catalysed by fructose-bisphosphate aldolase, class I: CFBP5875_17305.
Step 6: D-Fructose 1,6-bisphosphate <=> D-Fructose 6-phosphate. Reaction R00762. No gene is listed for this step.
Step 7: D-Fructose 6-phosphate + D-Glyceraldehyde 3-phosphate <=> D-Erythrose 4-phosphate + D-Xylulose 5-phosphate. Reaction R01067 (tkt), as in step 8 of module M00004.
Step 8: D-Erythrose 4-phosphate + Glycerone phosphate <=> Sedoheptulose 1,7-bisphosphate. Sedoheptulose 1,7-bisphosphate <=> Glycerone phosphate + D-Erythrose 4-phosphate (R01829, EC 4.1.2.13). Catalysed by fructose-bisphosphate aldolase, class I: CFBP5875_17305.
Step 9: From the product of step 7: D-Erythrose 4-phosphate + D-Fructose 6-phosphate <=> Sedoheptulose 7-phosphate + D-Glyceraldehyde 3-phosphate. Reaction R08575 (tal), as in step 7 of module M00004.
Step 10: From the product of step 8: Sedoheptulose 1,7-bisphosphate <=> Sedoheptulose 7-phosphate. Reaction R01845. No gene is listed for this step.
Step 11: Sedoheptulose 7-phosphate + D-Glyceraldehyde 3-phosphate <=> D-Ribose 5-phosphate + D-Xylulose 5-phosphate. Reaction R01641 (tkt), as in step 6 of module M00004.
Step 12: D-Ribose 5-phosphate <=> D-Ribulose 5-phosphate. Reaction R01056 (rpiA), as in step 5 of module M00004.
Step 13: From the product of step 11: D-Xylulose 5-phosphate <=> D-Ribulose 5-phosphate. Reaction R01529 (CFBP5875_07805), as in step 4 of module M00004.
Step 14: D-Ribulose 5-phosphate <=> D-Ribulose 1,5-bisphosphate. Reaction R01523. No gene is listed for this step.

[Reductive citrate cycle (Arnon-Buchanan cycle) (module M00173, partly present)]
Step 1: Acetyl-CoA <=> Pyruvate. Reaction R01196 or R10866. No gene is listed for this step.
Step 2: Pyruvate <=> Phosphoenolpyruvate. Reaction R00206 (CFBP5875_02540), as in step 2 of module M00169.
Step 3: Phosphoenolpyruvate <=> Oxaloacetate. Reaction R00345. No gene is listed for this step.
Alternative to steps 2-3: Pyruvate <=> Oxaloacetate. ATP + Pyruvate + HCO3- <=> ADP + Orthophosphate + Oxaloacetate (R00344, EC 6.4.1.1). Catalysed by pyruvate carboxylase: pyc (CFBP5875_12055).
Step 4: Oxaloacetate <=> (S)-Malate. (S)-Malate + NAD+ <=> Oxaloacetate + NADH + H+ (R00342, EC 1.1.1.37). Catalysed by malate dehydrogenase: mdh (CFBP5875_11610).
Step 5: (S)-Malate <=> Fumarate. (S)-Malate <=> Fumarate + H2O (R01082, EC 4.2.1.2). Catalysed by fumarate hydratase, class II: fumC (CFBP5875_06710).
Step 6: Fumarate <=> Succinate. Quinone + Succinate <=> Hydroquinone + Fumarate (R02164, EC 1.3.5.1). Catalysed by succinate dehydrogenase flavoprotein subunit: CFBP5875_11630; succinate dehydrogenase iron-sulfur subunit: CFBP5875_11625; succinate dehydrogenase cytochrome b subunit: sdhC (CFBP5875_11640); succinate dehydrogenase membrane anchor subunit: sdhD (CFBP5875_11635).
Step 7: Succinate <=> Succinyl-CoA. ATP + Succinate + CoA <=> ADP + Orthophosphate + Succinyl-CoA (R00405, EC 6.2.1.5). Catalysed by succinyl-CoA synthetase alpha subunit: sucD (CFBP5875_11600); succinyl-CoA synthetase beta subunit: sucC (CFBP5875_11605).
Step 8: Succinyl-CoA <=> 2-Oxoglutarate. Reaction R01197. No gene is listed for this step.
Step 9: 2-Oxoglutarate <=> Isocitrate. Isocitrate + NADP+ <=> 2-Oxoglutarate + CO2 + NADPH + H+ (R00267, EC 1.1.1.42). Catalysed by isocitrate dehydrogenase: CFBP5875_07960.
Step 10: Isocitrate <=> cis-Aconitate. Isocitrate <=> cis-Aconitate + H2O (R01900, EC 4.2.1.3). Catalysed by aconitate hydratase: acnA (CFBP5875_11845); aconitate hydratase 2 / 2-methylisocitrate dehydratase: CFBP5875_14255.
Step 11: cis-Aconitate <=> Citrate. Citrate <=> cis-Aconitate + H2O (R01325, EC 4.2.1.3). Catalysed by aconitate hydratase: acnA; aconitate hydratase 2 / 2-methylisocitrate dehydratase: CFBP5875_14255.
Step 12: Citrate <=> (3S)-Citryl-CoA. Reaction R01322. No gene is listed for this step.
Step 13: (3S)-Citryl-CoA <=> Oxaloacetate + Acetyl-CoA. Reaction R00354. No gene is listed for this step.

[Formaldehyde assimilation, serine pathway (module M00346, partly present)]
Step 1: Glycine <=> L-Serine. 5,10-Methylenetetrahydrofolate + Glycine + H2O <=> Tetrahydrofolate + L-Serine (R00945, EC 2.1.2.1). Catalysed by glycine hydroxymethyltransferase: CFBP5875_04800.
Step 2: L-Serine <=> Hydroxypyruvate. Reaction R00588. No gene is listed for this step.
Step 3: Hydroxypyruvate <=> D-Glycerate. D-Glycerate + NAD+ <=> Hydroxypyruvate + NADH + H+ (R01388, EC 1.1.1.26, 1.1.1.29, 1.1.1.81). Catalysed by glyoxylate reductase: CFBP5875_12970; glycerate dehydrogenase: CFBP5875_18355; glyoxylate/hydroxypyruvate reductase: CFBP5875_19745, CFBP5875_20900.
Step 4: D-Glycerate <=> 2-Phospho-D-glycerate. D-Glycerate + ATP <=> 2-Phospho-D-glycerate + ADP (R08572, EC 2.7.1.165). Catalysed by glycerate 2-kinase: CFBP5875_21885.
Step 5: 2-Phospho-D-glycerate <=> Phosphoenolpyruvate. 2-Phospho-D-glycerate <=> Phosphoenolpyruvate + H2O (R00658, EC 4.2.1.11). Catalysed by enolase 1/2/3: CFBP5875_05860.
Step 6: Phosphoenolpyruvate <=> Oxaloacetate. Reaction R00345. No gene is listed for this step.
Step 7: Oxaloacetate <=> (S)-Malate. Reaction R00342 (mdh), as in step 4 of module M00173.
Step 8: (S)-Malate <=> L-Malyl-CoA. Reaction R01256. No gene is listed for this step.
Step 9: L-Malyl-CoA <=> Glyoxylate. Reaction R00473. No gene is listed for this step.
Step 10: Glyoxylate <=> Glycine. Reaction R00588. No gene is listed for this step.

[Methylcitrate cycle (module M00982, partly present)]
Step 1: Oxaloacetate + Propanoyl-CoA <=> 2-Methylcitrate. Reaction R00931. No gene is listed for this step.
Step 2: 2-Methylcitrate <=> 2-Methyl-trans-aconitate. Reaction R11263. No gene is listed for this step.
Step 3: 2-Methyl-trans-aconitate <=> (Z)-But-2-ene-1,2,3-tricarboxylate. Reaction R11264. No gene is listed for this step.
Step 4: (Z)-But-2-ene-1,2,3-tricarboxylate <=> (2S,3R)-3-Hydroxybutane-1,2,3-tricarboxylate. (2S,3R)-3-Hydroxybutane-1,2,3-tricarboxylate <=> (Z)-But-2-ene-1,2,3-tricarboxylate + H2O (R04425, EC 4.2.1.99). Catalysed by aconitate hydratase 2 / 2-methylisocitrate dehydratase: CFBP5875_14255; aconitate hydratase A / 2-methylisocitrate dehydratase: acnA.
Step 5: (2S,3R)-3-Hydroxybutane-1,2,3-tricarboxylate <=> Succinate. (2S,3R)-3-Hydroxybutane-1,2,3-tricarboxylate <=> Pyruvate + Succinate (R00409, EC 4.1.3.30). Catalysed by isocitrate/methylisocitrate lyase: aceA (CFBP5875_01250).
Step 6: Succinate <=> Fumarate. Reaction R02164 (CFBP5875_11630, CFBP5875_11625, sdhC, sdhD), as in step 6 of module M00173.
Step 7: Fumarate <=> (S)-Malate. Reaction R01082 (fumC), as in step 5 of module M00173.
Step 8: (S)-Malate <=> Oxaloacetate. Reaction R00342 (mdh), as in step 4 of module M00173. Alternatively: (S)-Malate + Quinone <=> Oxaloacetate + Hydroquinone (R00361, EC 1.1.5.4). Catalysed by malate dehydrogenase (quinone): mqo (CFBP5875_02590).

[Assimilatory sulfate reduction, sulfate => H2S (module M00176, partly present)]
Step 1: Sulfate <=> Adenylyl sulfate. ATP + Sulfate <=> Diphosphate + Adenylyl sulfate (R00529, EC 2.7.7.4). Catalysed by sulfate adenylyltransferase subunit 1: cysN (CFBP5875_02610); sulfate adenylyltransferase subunit 2: cysD (CFBP5875_02615).
Step 2: Adenylyl sulfate <=> 3'-Phosphoadenylyl sulfate. Reaction R00509. No gene is listed for this step.
Step 3: 3'-Phosphoadenylyl sulfate <=> Sulfite. Thioredoxin + 3'-Phosphoadenylyl sulfate <=> Thioredoxin disulfide + Sulfite + Adenosine 3',5'-bisphosphate (R02021, EC 1.8.4.8). Catalysed by phosphoadenosine phosphosulfate reductase: CFBP5875_02620.
Step 4: Sulfite <=> Hydrogen sulfide. Hydrogen sulfide + 3 NADP+ + 3 H2O <=> Sulfite + 3 NADPH + 3 H+ (R00858, EC 1.8.1.2). Catalysed by sulfite reductase (NADPH) flavoprotein alpha-component: CFBP5875_13305; sulfite reductase (NADPH) hemoprotein beta-component: CFBP5875_06320.

[Galacturonate degradation, bacteria, galacturonate => pyruvate + glyceraldehyde-3P (module M00631, partly present)]
Step 1: D-Galacturonate <=> D-Tagaturonate. Reaction R01983. No gene is listed for this step.
Step 2: D-Tagaturonate <=> D-Altronate. D-Altronate + NAD+ <=> D-Tagaturonate + NADH + H+ (R02555, EC 1.1.1.58). Catalysed by tagaturonate reductase: CFBP5875_12485.
Step 3: D-Altronate <=> 2-Dehydro-3-deoxy-D-gluconate. Reaction R01540. No gene is listed for this step.
Step 4: 2-Dehydro-3-deoxy-D-gluconate <=> 2-Dehydro-3-deoxy-6-phospho-D-gluconate. ATP + 2-Dehydro-3-deoxy-D-gluconate <=> ADP + 2-Dehydro-3-deoxy-6-phospho-D-gluconate (R01541, EC 2.7.1.45). Catalysed by 2-dehydro-3-deoxygluconokinase: CFBP5875_09890.
Step 5: 2-Dehydro-3-deoxy-6-phospho-D-gluconate <=> Pyruvate + D-Glyceraldehyde 3-phosphate. Reaction R05605 (CFBP5875_15180), as in step 4 of module M00008.

[Further reactions]
Acetyl-CoA <=> Malonyl-CoA. ATP + Acetyl-CoA + HCO3- <=> ADP + Orthophosphate + Malonyl-CoA (R00742, EC 6.4.1.2). Catalysed by acetyl-CoA carboxylase, biotin carboxylase subunit: accC (CFBP5875_05540); acetyl-CoA carboxylase carboxyl transferase subunit alpha: CFBP5875_17030; acetyl-CoA carboxylase carboxyl transferase subunit beta: CFBP5875_12690; acetyl-CoA carboxylase biotin carboxyl carrier protein: CFBP5875_05545; acetyl-CoA/propionyl-CoA/long-chain acyl-CoA carboxylase, biotin carboxylase, biotin carboxyl carrier protein: CFBP5875_18750.
3-Hydroxypropionyl-CoA <=> Propenoyl-CoA. 3-Hydroxypropionyl-CoA <=> Propenoyl-CoA + H2O (R03045, EC 4.2.1.17). Catalysed by enoyl-CoA hydratase: CFBP5875_14160; 3-hydroxyacyl-CoA dehydrogenase / enoyl-CoA hydratase / 3-hydroxybutyryl-CoA epimerase: CFBP5875_00720.
Propanoyl-CoA <=> (S)-Methylmalonyl-CoA. ATP + Propanoyl-CoA + HCO3- <=> ADP + Orthophosphate + (S)-Methylmalonyl-CoA (R01859, EC 6.4.1.3). Catalysed by propionyl-CoA carboxylase alpha subunit: CFBP5875_16785; propionyl-CoA carboxylase beta subunit: CFBP5875_16800; acetyl-CoA/propionyl-CoA/long-chain acyl-CoA carboxylase, biotin carboxylase, biotin carboxyl carrier protein: CFBP5875_18750.
(S)-Methylmalonyl-CoA <=> (R)-Methylmalonyl-CoA. (R)-Methylmalonyl-CoA <=> (S)-Methylmalonyl-CoA (R02765, EC 5.1.99.1). Catalysed by methylmalonyl-CoA/ethylmalonyl-CoA epimerase: mce (CFBP5875_16775).
(R)-Methylmalonyl-CoA <=> Succinyl-CoA (R00833, EC 5.4.99.2). Catalysed by methylmalonyl-CoA mutase: scpA (CFBP5875_16780).
Crotonoyl-CoA <=> (S)-3-Hydroxybutanoyl-CoA. (S)-3-Hydroxybutanoyl-CoA <=> Crotonoyl-CoA + H2O (R03026, EC 4.2.1.17). Catalysed by enoyl-CoA hydratase: CFBP5875_14160; 3-hydroxyacyl-CoA dehydrogenase / enoyl-CoA hydratase / 3-hydroxybutyryl-CoA epimerase: CFBP5875_00720.
(S)-3-Hydroxybutanoyl-CoA <=> Acetoacetyl-CoA. (S)-3-Hydroxybutanoyl-CoA + NAD+ <=> Acetoacetyl-CoA + NADH + H+ (R01975, EC 1.1.1.35). Catalysed by 3-hydroxyacyl-CoA dehydrogenase / enoyl-CoA hydratase / 3-hydroxybutyryl-CoA epimerase: CFBP5875_00720.
Acetoacetyl-CoA <=> Acetyl-CoA. 2 Acetyl-CoA <=> CoA + Acetoacetyl-CoA (R00238, EC 2.3.1.9). Catalysed by acetyl-CoA C-acetyltransferase: CFBP5875_00715, CFBP5875_11065, CFBP5875_12260.
Catechol <=> 2-Hydroxymuconate semialdehyde. Catechol + Oxygen <=> 2-Hydroxymuconate semialdehyde (R00816, EC 1.13.11.2). Catalysed by catechol 2,3-dioxygenase: CFBP5875_02535, CFBP5875_03090.
2-Hydroxymuconate <=> gamma-Oxalocrotonate (R03966, EC 5.3.2.6). Catalysed by 4-oxalocrotonate tautomerase: CFBP5875_19525.
4-Methylcatechol <=> 2-Hydroxy-5-methyl-cis,cis-muconic semialdehyde. 4-Methylcatechol + Oxygen <=> 2-Hydroxy-5-methyl-cis,cis-muconic semialdehyde (R05295, EC 1.13.11.2). Catalysed by catechol 2,3-dioxygenase: CFBP5875_02535, CFBP5875_03090.
2-Hydroxy-5-methyl-cis,cis-muconate <=> 2-Oxo-5-methyl-cis-muconate (R05389, EC 5.3.2.6). Catalysed by 4-oxalocrotonate tautomerase: CFBP5875_19525.
Acetoacetyl-CoA <=> (R)-3-Hydroxybutanoyl-CoA. (R)-3-Hydroxybutanoyl-CoA + NADP+ <=> Acetoacetyl-CoA + NADPH + H+ (R01977, EC 1.1.1.36). Catalysed by acetoacetyl-CoA reductase: phbB (CFBP5875_12265).
(2S)-Ethylmalonyl-CoA <=> (2R)-Ethylmalonyl-CoA (R09979, EC 5.1.99.1). Catalysed by methylmalonyl-CoA/ethylmalonyl-CoA epimerase: mce.
Oxaloacetate + Acetyl-CoA <=> Citrate. Citrate + CoA <=> Acetyl-CoA + H2O + Oxaloacetate (R00351, EC 2.3.3.1). Catalysed by citrate synthase: gltA (CFBP5875_05830).
Isocitrate <=> Oxalosuccinate. Isocitrate + NADP+ <=> Oxalosuccinate + NADPH + H+ (R01899, EC 1.1.1.42). Catalysed by isocitrate dehydrogenase: CFBP5875_07960.
Oxalosuccinate <=> 2-Oxoglutarate. Oxalosuccinate <=> 2-Oxoglutarate + CO2 (R00268, EC 1.1.1.42). Catalysed by isocitrate dehydrogenase: CFBP5875_07960.
2-Oxoglutarate <=> L-Glutamate. L-Glutamate + NADP+ + H2O <=> 2-Oxoglutarate + Ammonia + NADPH + H+ (R00248, EC 1.4.1.13, 1.4.1.4). Catalysed by glutamate dehydrogenase (NADP+): CFBP5875_23420; glutamate synthase (NADPH) large chain: CFBP5875_13300, gltB (CFBP5875_17525); glutamate synthase (NADPH) small chain: CFBP5875_17520.
5-Oxopentanoate <=> Glutarate. 5-Oxopentanoate + NAD+ + H2O <=> Glutarate + NADH + H+ (R02401, EC 1.2.1.20). Catalysed by succinate-semialdehyde dehydrogenase / glutarate-semialdehyde dehydrogenase: CFBP5875_15810, CFBP5875_16440, CFBP5875_20880, CFBP5875_23450.
Glutarate <=> Glutaryl-CoA. Glutarate + Succinyl-CoA <=> Glutaryl-CoA + Succinate (R13035, EC 2.8.3.-). Catalysed by glutaryl-CoA transferase: CFBP5875_09045.
Glutaryl-CoA <=> Crotonoyl-CoA. Glutaryl-CoA + Electron-transferring flavoprotein <=> Crotonoyl-CoA + Reduced electron-transferring flavoprotein + CO2 (R02488, EC 1.3.8.6). Catalysed by glutaryl-CoA dehydrogenase: CFBP5875_15570.
D-Lysine <=> 6-Amino-2-oxohexanoate (R13034). Catalysed by D-lysine oxidase: CFBP5875_13525.
Delta1-Piperideine-2-carboxylate <=> L-Pipecolate. L-Pipecolate + NADP+ <=> Delta1-Piperideine-2-carboxylate + NADPH + H+ (R02203, EC 1.5.1.21). Catalysed by delta1-piperideine-2-carboxylate reductase: CFBP5875_22495.
L-Pipecolate <=> (S)-2,3,4,5-Tetrahydropyridine-2-carboxylate. (S)-2,3,4,5-Tetrahydropyridine-2-carboxylate <=> L-Pipecolate (R08414). Catalysed by L-pipecolate oxidase: CFBP5875_11225.
L-2-Aminoadipate 6-semialdehyde <=> L-2-Aminoadipate (R13037). Catalysed by L-aminoadipate-semialdehyde dehydrogenase: CFBP5875_20265.
trans-Cinnamate <=> cis-3-(3-Carboxyethenyl)-3,5-cyclohexadiene-1,2-diol. trans-Cinnamate + Oxygen + NADH + H+ <=> cis-3-(3-Carboxyethenyl)-3,5-cyclohexadiene-1,2-diol + NAD+ (R06783, EC 1.14.12.19). Catalysed by 3-phenylpropionate/trans-cinnamate dioxygenase ferredoxin reductase component: CFBP5875_03800.
5-Carboxy-2-pentenoyl-CoA <=> (3S)-3-Hydroxyadipyl-CoA. 5-Carboxy-2-pentenoyl-CoA + H2O <=> (3S)-3-Hydroxyadipyl-CoA (R06942, EC 4.2.1.17). Catalysed by enoyl-CoA hydratase: CFBP5875_14160; 3-hydroxyacyl-CoA dehydrogenase / enoyl-CoA hydratase / 3-hydroxybutyryl-CoA epimerase: CFBP5875_00720.
(3S)-3-Hydroxyadipyl-CoA <=> 3-Oxoadipyl-CoA. (3S)-3-Hydroxyadipyl-CoA + NAD+ <=> 3-Oxoadipyl-CoA + NADH + H+ (R06941, EC 1.1.1.157, 1.1.1.35). Catalysed by 3-hydroxybutyryl-CoA dehydrogenase: CFBP5875_16855; 3-hydroxyacyl-CoA dehydrogenase / enoyl-CoA hydratase / 3-hydroxybutyryl-CoA epimerase: CFBP5875_00720.
3-Oxoadipyl-CoA <=> Succinyl-CoA. Succinyl-CoA + Acetyl-CoA <=> CoA + 3-Oxoadipyl-CoA (R00829, EC 2.3.1.174). Catalysed by 3-oxoadipyl-CoA thiolase: pcaF (CFBP5875_14900).
Acetate <=> Acetyl-CoA. ATP + Acetate + CoA <=> AMP + Diphosphate + Acetyl-CoA (R00235, EC 6.2.1.1). Catalysed by acetyl-CoA synthetase: acs (CFBP5875_12140).
10-Formyltetrahydrofolate <=> 5,10-Methenyltetrahydrofolate. 5,10-Methenyltetrahydrofolate + H2O <=> 10-Formyltetrahydrofolate + H+ (R01655, EC 3.5.4.9). Catalysed by methylenetetrahydrofolate dehydrogenase (NADP+) / methenyltetrahydrofolate cyclohydrolase: CFBP5875_01160.
5,10-Methenyltetrahydrofolate <=> 5,10-Methylenetetrahydrofolate. 5,10-Methylenetetrahydrofolate + NADP+ <=> 5,10-Methenyltetrahydrofolate + NADPH (R01220, EC 1.5.1.5). Catalysed by methylenetetrahydrofolate dehydrogenase (NADP+) / methenyltetrahydrofolate cyclohydrolase: CFBP5875_01160.
5,10-Methylenetetrahydrofolate <=> 5-Methyltetrahydrofolate. 5-Methyltetrahydrofolate + NAD+ <=> 5,10-Methylenetetrahydrofolate + NADH + H+ (R07168, EC 1.5.1.54). Catalysed by methylenetetrahydrofolate reductase (NADH): CFBP5875_07420, metF (CFBP5875_09025).
(2R)-3-Sulfolactate <=> 3-Sulfopyruvate. (2R)-3-Sulfolactate + NAD+ <=> 3-Sulfopyruvate + NADH + H+ (R07136, EC 1.1.1.37). Catalysed by malate dehydrogenase: mdh.
D-Galactonate <=> 2-Dehydro-3-deoxy-D-galactonate. D-Galactonate <=> 2-Dehydro-3-deoxy-D-galactonate + H2O (R03033, EC 4.2.1.6). Catalysed by galactonate dehydratase: CFBP5875_22705.
L-Aspartate <=> 4-Phospho-L-aspartate. ATP + L-Aspartate <=> ADP + 4-Phospho-L-aspartate (R00480, EC 2.7.2.4). Catalysed by aspartate kinase: CFBP5875_20360.
4-Phospho-L-aspartate <=> L-Aspartate 4-semialdehyde. L-Aspartate 4-semialdehyde + Orthophosphate + NADP+ <=> 4-Phospho-L-aspartate + NADPH + H+ (R02291, EC 1.2.1.11). Catalysed by aspartate-semialdehyde dehydrogenase: CFBP5875_10845.
3-Oxopropanoate <=> Acetyl-CoA. 3-Oxopropanoate + CoA + NAD+ <=> Acetyl-CoA + CO2 + NADH + H+ (R00705, EC 1.2.1.18, 1.2.1.27). Catalysed by malonate-semialdehyde dehydrogenase (acetylating) / methylmalonate-semialdehyde dehydrogenase: CFBP5875_13580.
3-Oxopropanoate <=> Acetyl-CoA. 3-Oxopropanoate + CoA + NADP+ <=> Acetyl-CoA + CO2 + NADPH + H+ (R00706, EC 1.2.1.18). Catalysed by malonate-semialdehyde dehydrogenase (acetylating) / methylmalonate-semialdehyde dehydrogenase: CFBP5875_13580.
Oxaloacetate <=> Phosphoenolpyruvate. ATP + Oxaloacetate <=> ADP + Phosphoenolpyruvate + CO2 (R00341, EC 4.1.1.49). Catalysed by phosphoenolpyruvate carboxykinase (ATP): CFBP5875_12765.
2-Oxo-2,3-dihydrofuran-5-acetate <=> 3-Oxoadipate. 2-Oxo-2,3-dihydrofuran-5-acetate + H2O <=> 3-Oxoadipate (R02991, EC 3.1.1.24). Catalysed by 3-oxoadipate enol-lactonase: pcaD (CFBP5875_14935).
3-(Methylthio)propanoyl-CoA <=> 3-(Methylthio)acryloyl-CoA. 3-(Methylthio)propanoyl-CoA + Acceptor <=> 3-(Methylthio)acryloyl-CoA + Reduced acceptor (R11130, EC 1.3.99.41). Catalysed by 3-(methylsulfanyl)propanoyl-CoA dehydrogenase: CFBP5875_00710, CFBP5875_02190.
Acetaldehyde <=> Acetate. Acetaldehyde + NAD+ + H2O <=> Acetate + NADH + H+ (R00710, EC 1.2.1.3). Catalysed by aldehyde dehydrogenase (NAD+): CFBP5875_20890.
Acetaldehyde <=> Acetate. Acetaldehyde + NADP+ + H2O <=> Acetate + NADPH + H+ (R00711, EC 1.2.1.-). Catalysed by aldehyde dehydrogenase: CFBP5875_09510.
Glycolate <=> Glyoxylate. Glycolate + NADP+ <=> Glyoxylate + NADPH + H+ (R00465, EC 1.1.1.79). Catalysed by glyoxylate/hydroxypyruvate reductase: CFBP5875_19745, CFBP5875_20900.
Glycolate <=> Glyoxylate. Glycolate + Oxygen <=> Glyoxylate + Hydrogen peroxide (R00475, EC 1.1.3.15). Catalysed by glycolate dehydrogenase FAD-linked subunit: CFBP5875_01830; glycolate dehydrogenase FAD-binding subunit: CFBP5875_01840; glycolate dehydrogenase iron-sulfur subunit: glcF (CFBP5875_01845).
Glycolate <=> Glyoxylate. Glycolate + Acceptor <=> Glyoxylate + Reduced acceptor (R00476, EC 1.1.99.14). Catalysed by glycolate dehydrogenase FAD-linked subunit: CFBP5875_01830; glycolate dehydrogenase FAD-binding subunit: CFBP5875_01840; glycolate dehydrogenase iron-sulfur subunit: glcF.
Glycolate <=> Glyoxylate. Glycolate + NAD+ <=> Glyoxylate + NADH + H+ (R00717, EC 1.1.1.26, 1.1.1.29). Catalysed by glyoxylate reductase: CFBP5875_12970; glycerate dehydrogenase: CFBP5875_18355.
Succinate <=> Succinyl-CoA. Succinyl-CoA + Acetate <=> Acetyl-CoA + Succinate (R10343, EC 2.8.3.18). Catalysed by succinyl-CoA:acetate CoA-transferase: CFBP5875_00390.
(S)-Malate <=> Glyoxylate. (S)-Malate + CoA <=> Acetyl-CoA + H2O + Glyoxylate (R00472, EC 2.3.3.9). Catalysed by malate synthase: CFBP5875_12830.
Pyruvate <=> Phosphoenolpyruvate. ATP + Pyruvate <=> ADP + Phosphoenolpyruvate (R00200, EC 2.7.1.40). Catalysed by pyruvate kinase: pyk (CFBP5875_17420).
Pyruvate <=> Acetyl-CoA. Pyruvate + CoA + NAD+ <=> Acetyl-CoA + CO2 + NADH + H+ (R00209, EC 1.2.1.104). Catalysed by pyruvate dehydrogenase E1 component subunit alpha: pdhA (CFBP5875_05870); pyruvate dehydrogenase E1 component subunit beta: CFBP5875_05875; dihydrolipoyl dehydrogenase: lpdA (CFBP5875_05890), CFBP5875_11575; pyruvate dehydrogenase E2 component (dihydrolipoyllysine-residue acetyltransferase): CFBP5875_05880.
Pyruvate + Succinate semialdehyde <=> 2,4-Dihydroxyhept-2-enedioate. Succinate semialdehyde + Pyruvate <=> 2,4-Dihydroxyhept-2-enedioate (R01647, EC 4.1.2.52). Catalysed by 4-hydroxy-2-oxoheptanedioate aldolase: CFBP5875_03805.
Succinate semialdehyde <=> Succinate. Succinate semialdehyde + NAD+ + H2O <=> Succinate + NADH + H+ (R00713, EC 1.2.1.16). Catalysed by succinate-semialdehyde dehydrogenase / glutarate-semialdehyde dehydrogenase: CFBP5875_15810, CFBP5875_16440, CFBP5875_20880, CFBP5875_23450.
Succinate semialdehyde <=> Succinate. Succinate semialdehyde + NADP+ + H2O <=> Succinate + NADPH + H+ (R00714, EC 1.2.1.16, 1.2.1.79). Catalysed by succinate-semialdehyde dehydrogenase / glutarate-semialdehyde dehydrogenase: CFBP5875_15810, CFBP5875_16440, CFBP5875_20880, CFBP5875_23450.
